. (ModelSEED/MicrobiomeNotebooks): Tyrosine metabolism
Organism: an organism or community that the file does not name
3 reactions and 3 genes.
The model file names no subsystems; reactions are grouped by the subsystem or pathway that their identifiers have in BiGG, VMH, KEGG or MetaCyc, so a group may be only a fragment of its pathway.

reaction | equation | compartment | EC | gene rule | PMID
rxn01203_c0: rxn01203 | 2,4-Dihydroxyhept-2-enedioate → Pyruvate + 4-Oxobutanoate | cytosol | 4.1.2.- | KBDCAC_12280 | -
rxn00993_c0: 4-fumarylacetoacetate fumarylhydrolase | H+ + Fumarate + Acetoacetate ⇌ H2O + Fumarylacetoacetate | cytosol | 3.7.1.2 | KBDCAC_12015 or KBDCAC_16235 | -
rxn00529_c0: L-tyrosine carboxy-lyase (tyramine-forming) | H+ + L-Tyrosine → Tyramine + CO2 | cytosol | 4.1.1.25, 4.1.1.28 | - | -

Genes: KBDCAC_12280, KBDCAC_12015, KBDCAC_16235